Styrene degradation in Klebsiella oxytoca
Subsystem of 571.706 (emmamglass/ProbioticsAndWomensHealth), a genome-scale metabolic model of Klebsiella oxytoca. It holds 3 reactions and 7 genes.
The model file names no subsystems; reactions are grouped by the subsystem or pathway that their identifiers have in BiGG, VMH, KEGG or MetaCyc, so a group may be only a fragment of its pathway.
Identifiers like kll:BJF97_04110 are KEGG genes, often of other species, which seem to stand in for this genome's matching genes.

reaction | equation | compartment | EC | gene rule | PMID
Acrylamidase | Acrylamide + H2O → Acrylate + NH3 | cytosol | 3.5.1.4 | kll:BJF97_04110 or mvq:MYVA_1393 or lagg:B0E33_10030 or koc:AB185_28430 or lxl:KDY119_03100 | -
rxn03798 | Acetate + Lactoyl-CoA ⇌ Acetyl-CoA + L-Lactate | cytosol | 2.8.3.1 | koy:J415_07695 | -
rxn03704 | 3-Vinylcatechol + O2 → 2-Hydroxy-6-oxoocta-2,4,7-trienoate + H+ | cytosol | 1.13.11.2 | svc:STVA_42970 | -